One subsystem of lane121s003951_bin.1.p (franciscozorrilla/soil_auxo), a genome-scale metabolic model of an organism or community that the file does not name: 14 reactions and 18 genes.
The model file names no subsystems; reactions are grouped by the subsystem or pathway that their identifiers have in BiGG, VMH, KEGG or MetaCyc, so a group may be only a fragment of its pathway.

reaction | equation | compartment | EC | gene rule | PMID
ATP synthase (four protons for one ATP) (periplasm) | ADP [cytosol] + 4 H+ [periplasm] + Phosphate [cytosol] <-> ATP [cytosol] + H2O [cytosol] + 3 H+ [cytosol] | several | 3.6.3.14 | NODE_34_length_23354_cov_135_579972_12 or (NODE_34_length_23354_cov_135_579972_12 and NODE_34_length_23354_cov_135_579972_5) | -
Calcium transport via ABC system | ATP [cytosol] + Calcium [extracellular space] + H2O [cytosol] -> ADP [cytosol] + Calcium [cytosol] + H+ [cytosol] + Phosphate [cytosol] | several | 3.6.3.8 | NODE_18_length_95946_cov_158_755938_20 or NODE_5_length_209050_cov_156_947409_7 | -
Cytochrome oxidase bo3 (ubiquinol-8: 4 protons) (periplasm) | 4 H+ [cytosol] + 0.5 O2 [cytosol] + Ubiquinol-8 [cytosol] -> H2O [cytosol] + 4 H+ [periplasm] + Ubiquinone-8 [cytosol] | several | - | - | -
Glucose dehydrogenase (ubiquinone-8 as acceptor) (periplasm) | D-Glucose [periplasm] + H2O [periplasm] + Ubiquinone-8 [cytosol] -> D-Gluconate [periplasm] + H+ [periplasm] + Ubiquinol-8 [cytosol] | several | - | NODE_1_length_525736_cov_128_760177_165 or NODE_30_length_35333_cov_178_012225_7 | -
NADH dehydrogenase (ubiquinone-8 ) | H+ + NADH + Ubiquinone-8 -> NAD+ + Ubiquinol-8 | cytosol | - | NODE_6_length_196624_cov_139_665368_96 | -
NADH dehydrogenase (demethylmenaquinone-8 & 0 protons) | 2-Demethylmenaquinone 8 + H+ + NADH -> 2-Demethylmenaquinol 8 + NAD+ | cytosol | - | NODE_6_length_196624_cov_139_665368_96 | -
NAD transhydrogenase | NAD+ + NADPH -> NADH + NADP+ | cytosol | 1.6.1.1, 1.6.1.2, 1.6.1.3 | NODE_14_length_133406_cov_151_790563_59 and NODE_14_length_133406_cov_151_790563_60 | -
Nitrite Reductase (NADH) | 5 H+ + 3 NADH + Nitrite -> 2 H2O + 3 NAD+ + Ammonium | cytosol | 1.7.1.15, 1.7.1.4 | NODE_1_length_525736_cov_128_760177_293 | -
Polyphosphate kinase | ATP + Phosphate -> ADP + Diphosphate | cytosol | - | NODE_8_length_162259_cov_158_311724_126 | -
Polyphosphate kinase | ATP + Diphosphate -> ADP + Inorganic triphosphate | cytosol | - | NODE_8_length_162259_cov_158_311724_126 | -
NAD(P) transhydrogenase (periplasm) | 2 H+ [periplasm] + NADH [cytosol] + NADP+ [cytosol] -> 2 H+ [cytosol] + NAD+ [cytosol] + NADPH [cytosol] | several | 1.6.1.1 | NODE_14_length_133406_cov_151_790563_59 and NODE_14_length_133406_cov_151_790563_60 | -
Thioredoxin reductase (NADPH) | H+ + NADPH + Oxidized thioredoxin -> NADP+ + Reduced thioredoxin | cytosol | 1.6.4.5, 1.8.1.9 | NODE_24_length_77503_cov_201_842585_32 or NODE_4_length_225774_cov_226_673354_166 or NODE_5_length_209050_cov_156_947409_157 or NODE_5_length_209050_cov_156_947409_88 | -
Cytochrome oxidase bd (menaquinol-8: 2 protons) (periplasm) | 2 H+ [cytosol] + Menaquinol 8 [cytosol] + 0.5 O2 [cytosol] -> H2O [cytosol] + 2 H+ [periplasm] + Menaquinone 8 [cytosol] | several | - | NODE_5_length_209050_cov_156_947409_46 and NODE_5_length_209050_cov_156_947409_47 and NODE_5_length_209050_cov_156_947409_49 | -
NADH dehydrogenase (menaquinone-8 & 0 protons) | H+ + Menaquinone 8 + NADH -> Menaquinol 8 + NAD+ | cytosol | - | NODE_6_length_196624_cov_139_665368_96 | -

Genes: NODE_34_length_23354_cov_135_579972_12, NODE_34_length_23354_cov_135_579972_5, NODE_18_length_95946_cov_158_755938_20, NODE_5_length_209050_cov_156_947409_7, NODE_5_length_209050_cov_156_947409_46, NODE_5_length_209050_cov_156_947409_47, NODE_5_length_209050_cov_156_947409_49, NODE_1_length_525736_cov_128_760177_165, NODE_30_length_35333_cov_178_012225_7, NODE_6_length_196624_cov_139_665368_96, NODE_14_length_133406_cov_151_790563_59, NODE_14_length_133406_cov_151_790563_60, NODE_1_length_525736_cov_128_760177_293, NODE_8_length_162259_cov_158_311724_126, NODE_24_length_77503_cov_201_842585_32, NODE_4_length_225774_cov_226_673354_166, NODE_5_length_209050_cov_156_947409_157, NODE_5_length_209050_cov_156_947409_88

Subsystem: Oxidative Phosphorylation